One subsystem of 2702.99 (emmamglass/bacterialvaginosis_interactions), a genome-scale metabolic model of Gardnerella vaginalis: 8 reactions and 5 genes.
The model file names no subsystems; reactions are grouped by the subsystem or pathway that their identifiers have in BiGG, VMH, KEGG or MetaCyc, so a group may be only a fragment of its pathway.
The model names genes by KEGG entries, such as gvg:HMPREF0421_20896. These are probably homologs, not this organism's own genes.

- 2 Pyruvate + H+ -> CO2 + ALCTT in the cytosol. Acetolactate Synthase (EC 2.2.1.6), encoded by gvg:HMPREF0421_20896.
- apo-ACP + CoA <-> Adenosine 3-5-bisphosphate + ACP in the cytosol. CoA:apo-[acyl-carrier-protein] pantetheinephosphotransferase (EC 2.7.8.-, 2.7.8.7), encoded by gvh:HMPREF9231_0309.
- Pantetheine + ATP <-> Phosphopantetheine + ADP + H+ in the cytosol. ATP:pantothenate 4'-phosphotransferase (EC 2.7.1.33, 2.7.1.34), encoded by gvh:HMPREF9231_0649.
- Phosphopantetheine + ATP -> Dephospho-CoA + PPi in the cytosol. Pantetheine-Phosphate Adenylyltransferase (EC 2.7.7.3), encoded by gvh:HMPREF9231_0402.
- ATP + Dephospho-CoA -> ADP + CoA + H+ in the cytosol. Dephospho-Coa Kinase (EC 2.7.1.24), encoded by gvh:HMPREF9231_0594.
- N-Pantothenoylcysteine + ATP <-> (R)-4'-Phosphopantothenoyl-L-cysteine + ADP + H+ in the cytosol. ATP:pantothenate 4'-phosphotransferase (EC 2.7.1.33), encoded by gvh:HMPREF9231_0649.
- H2O + Pantetheine <-> Cysteamine + PAN in the cytosol. (R)-pantetheine amidohydrolase (EC 3.5.1.92), no gene assigned.
- PAN + ATP <-> 4-phosphopantothenate + ADP + H+ in the cytosol. ATP:pantothenate 4'-phosphotransferase (EC 2.7.1.33), encoded by gvh:HMPREF9231_0649.

Genes: gvg:HMPREF0421_20896, gvh:HMPREF9231_0309, gvh:HMPREF9231_0402, gvh:HMPREF9231_0649, gvh:HMPREF9231_0594

Subsystem: Pantothenate and CoA biosynthesis